10-trans-heptadecenoyl-CoA degradation (reductase-dependent, yeast) in an organism or community that the file does not name
Subsystem of L_lactis_310 (DriesClose/Validation-PaRMMoSaHN), a genome-scale metabolic model of an organism or community that the file does not name. It holds 19 reactions and 2 genes.

1. Succinyl-CoA:acetyl-CoA C-acyltransferase (rxn00598_c0), EC 2.3.1.9, 2.3.1.16
   CoA + 3-Oxoadipyl-CoA → Acetyl-CoA + Succinyl-CoA  (cytosol)
   Genes: MAHDIM_08525 or MAHDIM_10125
   KEGG R00829; MetaNetX MNXR94967

2. acetyl-CoA:propanoyl-CoA 2-C-acetyltransferase (rxn00676_c0), EC 2.3.1.9, 2.3.1.16
   Acetyl-CoA + Propionyl-CoA ⇌ CoA + 2-Methylacetoacetyl-CoA  (cytosol)
   Genes: MAHDIM_08525 or MAHDIM_10125
   KEGG R00927; MetaNetX MNXR95195

3. butanoyl-CoA:acetyl-CoA C-butanoyltransferase (rxn00874_c0), EC 2.3.1.9, 2.3.1.16
   Acetyl-CoA + Butyryl-CoA ⇌ CoA + 3-Oxohexanoyl-CoA  (cytosol)
   Genes: MAHDIM_08525 or MAHDIM_10125
   KEGG R01177; MetaNetX MNXR95196

4. Octanoyl-CoA:acetyl-CoA C-acyltransferase (rxn02680_c0), EC 2.3.1.9, 2.3.1.16
   Acetyl-CoA + Octanoyl-CoA ⇌ CoA + 3-Oxodecanoyl-CoA  (cytosol)
   Genes: MAHDIM_08525 or MAHDIM_10125
   KEGG R03778; MetaNetX MNXR95198

5. myristoyl-CoA:acetylCoA C-myristoyltransferase (rxn02804_c0), EC 2.3.1.9, 2.3.1.16
   Acetyl-CoA + Myristoyl-CoA ⇌ CoA + 3-Oxopalmitoyl-CoA  (cytosol)
   Genes: MAHDIM_08525 or MAHDIM_10125
   KEGG R03991; MetaNetX MNXR95203

6. Decanoyl-CoA:acetyl-CoA C-acyltransferase (rxn03243_c0), EC 2.3.1.9, 2.3.1.16
   Acetyl-CoA + Decanoyl-CoA ⇌ CoA + 3-Oxododecanoyl-CoA  (cytosol)
   Genes: MAHDIM_08525 or MAHDIM_10125
   KEGG R04742; MetaNetX MNXR95200

7. Hexanoyl-CoA:acetyl-CoA C-acyltransferase (rxn03248_c0), EC 2.3.1.9, 2.3.1.16
   Acetyl-CoA + Hexanoyl-CoA ⇌ CoA + 3-Oxooctanoyl-CoA  (cytosol)
   Genes: MAHDIM_08525 or MAHDIM_10125
   KEGG R04747; MetaNetX MNXR109092

8. rxn03796 (rxn03796_c0), EC 2.3.1.9, 2.3.1.16
   CoA + Benzoyl acetyl-CoA ⇌ H+ + Acetyl-CoA + Benzoyl-CoA  (cytosol)
   Genes: MAHDIM_08525 or MAHDIM_10125
   KEGG R05506; MetaNetX MNXR109642

9. Acyl-CoA:acetyl-CoA C-acyltransferase (rxn05831_c0), EC 2.3.1.9, 2.3.1.16
   Acetyl-CoA + Acyl-CoA ⇌ CoA + 3-Oxoacyl-CoA  (cytosol)
   Genes: MAHDIM_08525 or MAHDIM_10125
   KEGG R00391; MetaNetX MNXR100928

10. Lauroyl-CoA:acetyl-CoA C-acyltransferase (rxn06510_c0), EC 2.3.1.9, 2.3.1.16
   Acetyl-CoA + Lauroyl-CoA ⇌ CoA + 3-Oxotetradecanoyl-CoA  (cytosol)
   Genes: MAHDIM_08525 or MAHDIM_10125
   KEGG R03858; MetaNetX MNXR95201

11. rxn07681 (rxn07681_c0), EC 2.3.1.9, 2.3.1.16
   Acetyl-CoA + OPC6-CoA ⇌ CoA + 3-Oxo-OPC8-CoA  (cytosol)
   Genes: MAHDIM_08525 or MAHDIM_10125
   KEGG R07891; MetaNetX MNXR111474

12. rxn07685 (rxn07685_c0), EC 2.3.1.9, 2.3.1.16
   Acetyl-CoA + OPC4-CoA ⇌ CoA + 3-Oxo-OPC6-CoA  (cytosol)
   Genes: MAHDIM_08525 or MAHDIM_10125
   KEGG R07895; MetaNetX MNXR111478

13. rxn07689 (rxn07689_c0), EC 2.3.1.9, 2.3.1.16
   Acetyl-CoA + (+)-7-Isojasmonic acid CoA ⇌ CoA + 3-Oxo-OPC4-CoA  (cytosol)
   Genes: MAHDIM_08525 or MAHDIM_10125
   KEGG R07899; MetaNetX MNXR111482

14. rxn07727 (rxn07727_c0), EC 2.3.1.9, 2.3.1.16
   Acetyl-CoA + (4Z,7Z,10Z,13Z,16Z,19Z)-Docosahexaenoyl-CoA ⇌ CoA + (6Z,9Z,12Z,15Z,18Z,21Z)-3-Oxotetracosahexa-6,9,12,15,18,21-enoyl-CoA  (cytosol)
   Genes: MAHDIM_08525 or MAHDIM_10125
   KEGG R07937; MetaNetX MNXR111520

15. rxn07743 (rxn07743_c0), EC 2.3.1.9, 2.3.1.16
   Acetyl-CoA + (4Z,7Z,10Z,13Z,16Z)-Docosapentaenoyl-CoA ⇌ CoA + (6Z,9Z,12Z,15Z,18Z)-3-Oxotetracosapenta-6,9,12,15,18-enoyl-CoA  (cytosol)
   Genes: MAHDIM_08525 or MAHDIM_10125
   KEGG R07953; MetaNetX MNXR111536

16. 7-methyl-3-oxo-6-octenoyl-CoA:acetyl-CoA C-acyltransferase (rxn07880_c0), EC 2.3.1.9, 2.3.1.16
   CoA + 7-Methyl-3-oxo-6-octenoyl-CoA ⇌ Acetyl-CoA + 5-Methylhex-4-enoyl-CoA  (cytosol)
   Genes: MAHDIM_08525 or MAHDIM_10125
   KEGG R08091; MetaNetX MNXR111670

17. 3-methylcrotonyl-CoA:acetyl-CoA C-acyltransferase (rxn07884_c0), EC 2.3.1.9, 2.3.1.16
   CoA + 5-Methyl-3-oxo-4-hexenoyl-CoA ⇌ H+ + Acetyl-CoA + Dimethylacryloyl-CoA  (cytosol)
   Genes: MAHDIM_08525 or MAHDIM_10125
   KEGG R08095; MetaNetX MNXR111674

18. acetyl-CoA C-acyltransferase, putative / 3-ketoacyl-CoA thiolase, putative (rxn03288_c0), EC 2.3.1.9, 2.3.1.16
   CoA + 3alpha,7alpha-Dihydroxy-5beta-24-oxocholestanoyl-CoA → Propionyl-CoA + Chenodeoxyglycocholoyl-CoA  (cytosol)
   Genes: MAHDIM_08525 or MAHDIM_10125

19. 3-ketoacyl-CoA thiolase (rxn08767_c0), EC 2.3.1.9, 2.3.1.16
   CoA + 3-Oxostearoyl-CoA → H+ + Acetyl-CoA + Palmitoyl-CoA  (cytosol)
   Genes: MAHDIM_08525 or MAHDIM_10125

Genes: MAHDIM_08525, MAHDIM_10125